Fatty acid synthesis in Escherichia coli PA23
Subsystem of AGORA2 Escherichia coli PA23, a genome-scale metabolic model of Escherichia coli PA23, version 2.01. It holds 126 reactions and 10 genes.

1. 2-methylpropionyl-ACPmalonyl-[acyl-carrier-protein] C-acyltransferase (decarboxylating), EC 2.3.1.41
   2-methylpropionyl-ACP,isobutyryl-ACP + H+ + Malonyl-[acyl-carrier protein] -> 4-methyl-3-oxo-pentanoyl-ACP + acyl carrier protein + CO2  (cytosol)
   Genes: BD06_RS19135 and (BD06_RS19115 or BD06_RS19910)

2. 4-methyl-3-oxo-pentanoyl-ACPNADP+ oxidoreductase, EC 1.1.1.100
   4-methyl-3-oxo-pentanoyl-ACP + H+ + NADPH <-> 4-methyl-3-hydroxy-pentanoyl-ACP + NADP+  (cytosol)
   Genes: BD06_RS19930 or BD06_RS19125

3. 3-methylbutanoyl-ACPmalonyl-[acyl-carrier-protein] C-acyltransferase (decarboxylating), EC 2.3.1.41
   3-methylbutanoyl-ACP,isovaleryl-ACP + H+ + Malonyl-[acyl-carrier protein] -> 5-methyl-3-oxo-hexanoyl-ACP + acyl carrier protein + CO2  (cytosol)
   Genes: BD06_RS19135 and (BD06_RS19910 or BD06_RS19115)

4. 5-methyl-3-oxo-hexanoyl-ACPNADP+ oxidoreductase, EC 1.1.1.100
   5-methyl-3-oxo-hexanoyl-ACP + H+ + NADPH <-> 5-methyl-3-hydroxy-hexanoyl-ACP + NADP+  (cytosol)
   Genes: BD06_RS19125 or BD06_RS19930

5. 5-methyl-3-hydroxy-hexanoyl-ACP hydro-lyase, EC 4.2.1.59
   5-methyl-3-hydroxy-hexanoyl-ACP -> 5-methyl-trans-hex-2-enoyl-ACP + H2O  (cytosol)

6. 5-methyl-trans-hex-2-enoyl-ACPNAD+ oxidoreductase (A-specific), EC 1.3.1.9
   5-methyl-trans-hex-2-enoyl-ACP + H+ + NADH -> 5-methyl-hexanoyl-ACP + NAD+  (cytosol)
   Genes: BD06_RS16990

7. 5-methyl-hexanoyl-ACPmalonyl-[acyl-carrier-protein] C-acyltransferase (decarboxylating), EC 2.3.1.41
   5-methyl-hexanoyl-ACP + H+ + Malonyl-[acyl-carrier protein] -> 7-methyl-3-oxo-octanoyl-ACP + acyl carrier protein + CO2  (cytosol)
   Genes: BD06_RS19135 and (BD06_RS19115 or BD06_RS19910)

8. 7-methyl-3-oxo-octanoyl-ACPNADP+ oxidoreductase, EC 1.1.1.100
   7-methyl-3-oxo-octanoyl-ACP + H+ + NADPH <-> 7-methyl-3-hydroxy-octanoyl-ACP + NADP+  (cytosol)
   Genes: BD06_RS19930 or BD06_RS19125

9. 7-methyl-3-hydroxy-octanoyl-ACP hydro-lyase, EC 4.2.1.59
   7-methyl-3-hydroxy-octanoyl-ACP -> 7-methyl-trans-oct-2-enoyl-ACP + H2O  (cytosol)

10. 7-methyl-trans-oct-2-enoyl-ACPNAD+ oxidoreductase (A-specific), EC 1.3.1.9
   7-methyl-trans-oct-2-enoyl-ACP + H+ + NADH -> 7-methyl-octanoyl-ACP + NAD+  (cytosol)
   Genes: BD06_RS16990

11. 7-methyl-octanoyl-ACPmalonyl-[acyl-carrier-protein] C-acyltransferase (decarboxylating), EC 2.3.1.41
   7-methyl-octanoyl-ACP + H+ + Malonyl-[acyl-carrier protein] -> 9-methyl-3-oxo-decanoyl-ACP + acyl carrier protein + CO2  (cytosol)
   Genes: (BD06_RS19115 or BD06_RS19910) and BD06_RS19135

12. 9-methyl-3-oxo-decanoyl-ACPNADP+ oxidoreductase, EC 1.1.1.100
   9-methyl-3-oxo-decanoyl-ACP + H+ + NADPH <-> 9-methyl-3-hydroxy-decanoyl-ACP + NADP+  (cytosol)
   Genes: BD06_RS19125 or BD06_RS19930

13. 9-methyl-3-hydroxy-decanoyl-ACP hydro-lyase, EC 4.2.1.59
   9-methyl-3-hydroxy-decanoyl-ACP -> 9-methyl-trans-dec-2-enoyl-ACP + H2O  (cytosol)

14. 9-methyl-trans-dec-2-enoyl-ACPNAD+ oxidoreductase (A-specific), EC 1.3.1.9
   9-methyl-trans-dec-2-enoyl-ACP + H+ + NADH -> 9-methyl-decanoyl-ACP + NAD+  (cytosol)
   Genes: BD06_RS16990

15. 9-methyl-decanoyl-ACPmalonyl-[acyl-carrier-protein] C-acyltransferase (decarboxylating), EC 2.3.1.41
   9-methyl-decanoyl-ACP + H+ + Malonyl-[acyl-carrier protein] -> 11-methyl-3-oxo-dodecanoyl-ACP + acyl carrier protein + CO2  (cytosol)
   Genes: BD06_RS19135 and (BD06_RS19910 or BD06_RS19115)

16. 11-methyl-3-oxo-dodecanoyl-ACPNADP+ oxidoreductase, EC 1.1.1.100
   11-methyl-3-oxo-dodecanoyl-ACP + H+ + NADPH <-> 11-methyl-3-hydroxy-dodecanoyl-ACP + NADP+  (cytosol)
   Genes: BD06_RS19930 or BD06_RS19125

17. 11-methyl-3-hydroxy-dodecanoyl-ACP hydro-lyase, EC 4.2.1.59
   11-methyl-3-hydroxy-dodecanoyl-ACP -> 11-methyl-trans-dodec-2-enoyl-ACP + H2O  (cytosol)

18. 11-methyl-trans-dodec-2-enoyl-ACPNAD+ oxidoreductase (A-specific), EC 1.3.1.9
   11-methyl-trans-dodec-2-enoyl-ACP + H+ + NADH -> 11-methyl-dodecanoyl-ACP + NAD+  (cytosol)
   Genes: BD06_RS16990

19. 11-methyl-dodecanoyl-ACPmalonyl-[acyl-carrier-protein] C-acyltransferase (decarboxylating), EC 2.3.1.41
   11-methyl-dodecanoyl-ACP + H+ + Malonyl-[acyl-carrier protein] -> 13-methyl-3-oxo-tetra-decanoyl-ACP + acyl carrier protein + CO2  (cytosol)
   Genes: (BD06_RS19910 or BD06_RS19115) and BD06_RS19135

20. 13-methyl-3-oxo-tetra-decanoyl-ACPNADP+ oxidoreductase, EC 1.1.1.100
   13-methyl-3-oxo-tetra-decanoyl-ACP + H+ + NADPH <-> 13-methyl-3-hydroxy-tetra-decanoyl-ACP + NADP+  (cytosol)
   Genes: BD06_RS19125 or BD06_RS19930

21. 13-methyl-3-hydroxy-tetra-decanoyl-ACP hydro-lyase, EC 4.2.1.59
   13-methyl-3-hydroxy-tetra-decanoyl-ACP -> 13-methyl-trans-tetra-dec-2-enoyl-ACP + H2O  (cytosol)

22. 13-methyl-trans-tetra-dec-2-enoyl-ACPNAD+ oxidoreductase (A-specific), EC 1.3.1.9
   13-methyl-trans-tetra-dec-2-enoyl-ACP + H+ + NADH -> 13-methyl-tetra-decanoyl-ACP + NAD+  (cytosol)
   Genes: BD06_RS16990

23. 13-methyl-tetra-decanoyl-ACPmalonyl-[acyl-carrier-protein] C-acyltransferase (decarboxylating), EC 2.3.1.41
   13-methyl-tetra-decanoyl-ACP + H+ + Malonyl-[acyl-carrier protein] -> 15-methyl-3-oxo-hexa-decanoyl-ACP + acyl carrier protein + CO2  (cytosol)
   Genes: BD06_RS19135 and (BD06_RS19910 or BD06_RS19115)

24. 15-methyl-3-oxo-hexa-decanoyl-ACPNADP+ oxidoreductase, EC 1.1.1.100
   15-methyl-3-oxo-hexa-decanoyl-ACP + H+ + NADPH <-> 15-methyl-3-hydroxy-hexa-decanoyl-ACP + NADP+  (cytosol)
   Genes: BD06_RS19930 or BD06_RS19125

25. 15-methyl-3-hydroxy-hexa-decanoyl-ACP hydro-lyase, EC 4.2.1.59
   15-methyl-3-hydroxy-hexa-decanoyl-ACP -> 15-methyl-trans-hexa-dec-2-enoyl-ACP + H2O  (cytosol)

26. 15-methyl-trans-hexa-dec-2-enoyl-ACPNAD+ oxidoreductase (A-specific), EC 1.3.1.9
   15-methyl-trans-hexa-dec-2-enoyl-ACP + H+ + NADH -> 15-methyl-hexa-decanoyl-ACP + NAD+  (cytosol)
   Genes: BD06_RS16990

27. 4-methyl-3-oxo-hexanoyl-ACPmalonyl-[acyl-carrier-protein] C-acyltransferase (decarboxylating), EC 2.3.1.41
   2-methylbutanoyl-ACP,2-methylbutyryl-ACP + H+ + Malonyl-[acyl-carrier protein] -> 4-methyl-3-oxo-hexanoyl-ACP + acyl carrier protein + CO2  (cytosol)
   Genes: BD06_RS19135 and (BD06_RS19910 or BD06_RS19115)

28. 4-methyl-3-oxo-hexanoyl-ACPNADP+ oxidoreductase, EC 1.1.1.100
   4-methyl-3-oxo-hexanoyl-ACP + H+ + NADPH <-> 4-methyl-3-hydroxy-hexanoyl-ACP + NADP+  (cytosol)
   Genes: BD06_RS19125 or BD06_RS19930

29. 4-methyl-3-hydroxy-hexanoyl-ACP hydro-lyase, EC 4.2.1.59
   4-methyl-3-hydroxy-hexanoyl-ACP -> 4-methyl-trans-hex-2-enoyl-ACP + H2O  (cytosol)

30. 4-methyl-trans-hex-2-enoyl-ACPNAD+ oxidoreductase (A-specific), EC 1.3.1.9
   4-methyl-trans-hex-2-enoyl-ACP + H+ + NADH -> 4-methyl-hexanoyl-ACP + NAD+  (cytosol)
   Genes: BD06_RS16990

31. 4-methyl-hexanoyl-ACPmalonyl-[acyl-carrier-protein] C-acyltransferase (decarboxylating), EC 2.3.1.41
   4-methyl-hexanoyl-ACP + H+ + Malonyl-[acyl-carrier protein] -> 6-methyl-3-oxo-octanoyl-ACP + acyl carrier protein + CO2  (cytosol)
   Genes: (BD06_RS19910 or BD06_RS19115) and BD06_RS19135

32. 6-methyl-3-oxo-octanoyl-ACPNADP+ oxidoreductase, EC 1.1.1.100
   6-methyl-3-oxo-octanoyl-ACP + H+ + NADPH <-> 6-methyl-3-hydroxy-octanoyl-ACP + NADP+  (cytosol)
   Genes: BD06_RS19125 or BD06_RS19930

33. 6-methyl-3-hydroxy-octanoyl-ACP hydro-lyase, EC 4.2.1.59
   6-methyl-3-hydroxy-octanoyl-ACP -> 6-methyl-trans-oct-2-enoyl-ACP + H2O  (cytosol)

34. 6-methyl-trans-oct-2-enoyl-ACPNAD+ oxidoreductase (A-specific), EC 1.3.1.9
   6-methyl-trans-oct-2-enoyl-ACP + H+ + NADH -> 6-methyl-octanoyl-ACP + NAD+  (cytosol)
   Genes: BD06_RS16990

35. 6-methyl-octanoyl-ACPmalonyl-[acyl-carrier-protein] C-acyltransferase (decarboxylating), EC 2.3.1.41
   6-methyl-octanoyl-ACP + H+ + Malonyl-[acyl-carrier protein] -> 8-methyl-3-oxo-decanoyl-ACP + acyl carrier protein + CO2  (cytosol)
   Genes: (BD06_RS19115 or BD06_RS19910) and BD06_RS19135

36. 8-methyl-3-oxo-decanoyl-ACPNADP+ oxidoreductase, EC 1.1.1.100
   8-methyl-3-oxo-decanoyl-ACP + H+ + NADPH <-> 8-methyl-3-hydroxy-decanoyl-ACP + NADP+  (cytosol)
   Genes: BD06_RS19930 or BD06_RS19125

37. 8-methyl-3-hydroxy-decanoyl-ACP hydro-lyase, EC 4.2.1.59
   8-methyl-3-hydroxy-decanoyl-ACP -> 8-methyl-trans-dec-2-enoyl-ACP + H2O  (cytosol)

38. 8-methyl-trans-dec-2-enoyl-ACPNAD+ oxidoreductase (A-specific), EC 1.3.1.9
   8-methyl-trans-dec-2-enoyl-ACP + H+ + NADH -> 8-methyl-decanoyl-ACP + NAD+  (cytosol)
   Genes: BD06_RS16990

39. 8-methyl-decanoyl-ACPmalonyl-[acyl-carrier-protein] C-acyltransferase (decarboxylating), EC 2.3.1.41
   8-methyl-decanoyl-ACP + H+ + Malonyl-[acyl-carrier protein] -> 10-methyl-3-oxo-dodecanoyl-ACP + acyl carrier protein + CO2  (cytosol)
   Genes: (BD06_RS19115 or BD06_RS19910) and BD06_RS19135

40. 10-methyl-3-oxo-dodecanoyl-ACPNADP+ oxidoreductase, EC 1.1.1.100
   10-methyl-3-oxo-dodecanoyl-ACP + H+ + NADPH <-> 10-methyl-3-hydroxy-dodecanoyl-ACP + NADP+  (cytosol)
   Genes: BD06_RS19125 or BD06_RS19930

41. 10-methyl-3-hydroxy-dodecanoyl-ACP hydro-lyase, EC 4.2.1.59
   10-methyl-3-hydroxy-dodecanoyl-ACP -> 10-methyl-trans-dodec-2-enoyl-ACP + H2O  (cytosol)

42. 10-methyl-trans-dodec-2-enoyl-ACPNAD+ oxidoreductase (A-specific), EC 1.3.1.9
   10-methyl-trans-dodec-2-enoyl-ACP + H+ + NADH -> 10-methyl-dodecanoyl-ACP + NAD+  (cytosol)
   Genes: BD06_RS16990

43. 10-methyl-dodecanoyl-ACPmalonyl-[acyl-carrier-protein] C-acyltransferase (decarboxylating), EC 2.3.1.41
   10-methyl-dodecanoyl-ACP + H+ + Malonyl-[acyl-carrier protein] -> 12-methyl-3-oxo-tetra-decanoyl-ACP + acyl carrier protein + CO2  (cytosol)
   Genes: BD06_RS19135 and (BD06_RS19115 or BD06_RS19910)

44. 12-methyl-3-oxo-tetra-decanoyl-ACPNADP+ oxidoreductase, EC 1.1.1.100
   12-methyl-3-oxo-tetra-decanoyl-ACP + H+ + NADPH <-> 12-methyl-3-hydroxy-tetra-decanoyl-ACP + NADP+  (cytosol)
   Genes: BD06_RS19125 or BD06_RS19930

45. 12-methyl-3-hydroxy-tetra-decanoyl-ACP hydro-lyase, EC 4.2.1.59
   12-methyl-3-hydroxy-tetra-decanoyl-ACP -> 12-methyl-trans-tetra-dec-2-enoyl-ACP + H2O  (cytosol)

46. 12-methyl-trans-tetra-dec-2-enoyl-ACPNAD+ oxidoreductase (A-specific), EC 1.3.1.9
   12-methyl-trans-tetra-dec-2-enoyl-ACP + H+ + NADH -> 12-methyl-tetra-decanoyl-ACP + NAD+  (cytosol)
   Genes: BD06_RS16990

47. 12-methyl-tetra-decanoyl-ACPmalonyl-[acyl-carrier-protein] C-acyltransferase (decarboxylating), EC 2.3.1.41
   12-methyl-tetra-decanoyl-ACP + H+ + Malonyl-[acyl-carrier protein] -> 14-methyl-3-oxo-hexa-decanoyl-ACP + acyl carrier protein + CO2  (cytosol)
   Genes: BD06_RS19135 and (BD06_RS19910 or BD06_RS19115)

48. 14-methyl-3-oxo-hexa-decanoyl-ACPNADP+ oxidoreductase, EC 1.1.1.100
   14-methyl-3-oxo-hexa-decanoyl-ACP + H+ + NADPH <-> 14-methyl-3-hydroxy-hexa-decanoyl-ACP + NADP+  (cytosol)
   Genes: BD06_RS19930 or BD06_RS19125

49. 14-methyl-3-hydroxy-hexa-decanoyl-ACP hydro-lyase, EC 4.2.1.59
   14-methyl-3-hydroxy-hexa-decanoyl-ACP -> 14-methyl-trans-hexa-dec-2-enoyl-ACP + H2O  (cytosol)

50. 14-methyl-trans-hexa-dec-2-enoyl-ACPNAD+ oxidoreductase (A-specific), EC 1.3.1.9
   14-methyl-trans-hexa-dec-2-enoyl-ACP + H+ + NADH -> 14-methyl-hexa-decanoyl-ACP + NAD+  (cytosol)
   Genes: BD06_RS16990

51. 10-methyl-trans-undec-2-enoyl-ACPNAD+ oxidoreductase (A-specific), EC 1.3.1.9
   10-methyl-trans-undec-2-enoyl-ACP + H+ + NADH -> 10-methyl-undecanoyl-ACP + NAD+  (cytosol)
   Genes: BD06_RS16990

52. 10-methyl-undecanoyl-ACPmalonyl-[acyl-carrier-protein] C-acyltransferase (decarboxylating), EC 2.3.1.41
   10-methyl-undecanoyl-ACP + H+ + Malonyl-[acyl-carrier protein] -> 12-methyl-3-oxo-tridecanoyl-ACP + acyl carrier protein + CO2  (cytosol)
   Genes: (BD06_RS19910 or BD06_RS19115) and BD06_RS19135

53. 12-methyl-3-oxo-tridecanoyl-ACPNADP+ oxidoreductase, EC 1.1.1.100
   12-methyl-3-oxo-tridecanoyl-ACP + H+ + NADPH <-> 12-methyl-3-hydroxy-tridecanoyl-ACP + NADP+  (cytosol)
   Genes: BD06_RS19125 or BD06_RS19930

54. 12-methyl-trans-tridec-2-enoyl-ACPNAD+ oxidoreductase (A-specific), EC 1.3.1.9
   12-methyl-trans-tridec-2-enoyl-ACP + H+ + NADH -> 12-methyl-tridecanoyl-ACP + NAD+  (cytosol)
   Genes: BD06_RS16990

55. 12-methyl-tridecanoyl-ACPmalonyl-[acyl-carrier-protein] C-acyltransferase (decarboxylating), EC 2.3.1.41
   12-methyl-tridecanoyl-ACP + H+ + Malonyl-[acyl-carrier protein] -> 14-methyl-3-oxo-pentadecanoyl-ACP + acyl carrier protein + CO2  (cytosol)
   Genes: (BD06_RS19910 or BD06_RS19115) and BD06_RS19135

56. 14-methyl-3-oxo-pentadecanoyl-ACPNADP+ oxidoreductase, EC 1.1.1.100
   14-methyl-3-oxo-pentadecanoyl-ACP + H+ + NADPH <-> 14-methyl-3-hydroxy-pentadecanoyl-ACP + NADP+  (cytosol)
   Genes: BD06_RS19930 or BD06_RS19125

57. 14-methyl-trans-pentadec-2-enoyl-ACPNAD+ oxidoreductase (A-specific), EC 1.3.1.9
   14-methyl-trans-pentadec-2-enoyl-ACP + H+ + NADH -> 14-methyl-pentadecanoyl-ACP + NAD+  (cytosol)
   Genes: BD06_RS16990

58. 4-methyl-trans-pent-2-enoyl-ACPNAD+ oxidoreductase (A-specific), EC 1.3.1.9
   4-methyl-trans-pent-2-enoyl-ACP + H+ + NADH -> 4-methyl-pentanoyl-ACP + NAD+  (cytosol)
   Genes: BD06_RS16990

59. 4-methyl-pentanoyl-ACPmalonyl-[acyl-carrier-protein] C-acyltransferase (decarboxylating), EC 2.3.1.41
   4-methyl-pentanoyl-ACP + H+ + Malonyl-[acyl-carrier protein] -> 6-methyl-3-oxo-heptanoyl-ACP + acyl carrier protein + CO2  (cytosol)
   Genes: BD06_RS19135 and (BD06_RS19115 or BD06_RS19910)

60. 6-methyl-3-oxo-heptanoyl-ACPNADP+ oxidoreductase, EC 1.1.1.100
   6-methyl-3-oxo-heptanoyl-ACP + H+ + NADPH <-> 6-methyl-3-hydroxy-heptanoyl-ACP + NADP+  (cytosol)
   Genes: BD06_RS19930 or BD06_RS19125

61. 6-methyl-trans-hept-2-enoyl-ACPNAD+ oxidoreductase (A-specific), EC 1.3.1.9
   6-methyl-trans-hept-2-enoyl-ACP + H+ + NADH -> 6-methyl-heptanoyl-ACP + NAD+  (cytosol)
   Genes: BD06_RS16990

62. 6-methyl-heptanoyl-ACPmalonyl-[acyl-carrier-protein] C-acyltransferase (decarboxylating), EC 2.3.1.41
   6-methyl-heptanoyl-ACP + H+ + Malonyl-[acyl-carrier protein] -> 8-methyl-3-oxo-nonanoyl-ACP + acyl carrier protein + CO2  (cytosol)
   Genes: BD06_RS19135 and (BD06_RS19115 or BD06_RS19910)

63. 8-methyl-3-oxo-nonanoyl-ACPNADP+ oxidoreductase, EC 1.1.1.100
   8-methyl-3-oxo-nonanoyl-ACP + H+ + NADPH <-> 8-methyl-3-hydroxy-nonanoyl-ACP + NADP+  (cytosol)
   Genes: BD06_RS19930 or BD06_RS19125

64. 8-methyl-trans-non-2-enoyl-ACPNAD+ oxidoreductase (A-specific), EC 1.3.1.9
   8-methyl-trans-non-2-enoyl-ACP + H+ + NADH -> 8-methyl-nonanoyl-ACP + NAD+  (cytosol)
   Genes: BD06_RS16990

65. 8-methyl-nonanoyl-ACPmalonyl-[acyl-carrier-protein] C-acyltransferase (decarboxylating), EC 2.3.1.41
   8-methyl-nonanoyl-ACP + H+ + Malonyl-[acyl-carrier protein] -> 10-methyl-3-oxo-undecanoyl-ACP + acyl carrier protein + CO2  (cytosol)
   Genes: (BD06_RS19910 or BD06_RS19115) and BD06_RS19135

66. 10-methyl-3-oxo-undecanoyl-ACPNADP+ oxidoreductase, EC 1.1.1.100
   10-methyl-3-oxo-undecanoyl-ACP + H+ + NADPH <-> 10-methyl-3-hydroxy-undecanoyl-ACP + NADP+  (cytosol)
   Genes: BD06_RS19930 or BD06_RS19125

67. 3-hydroxyacyl-CoA dehydratase (3-hydroxyisobutyryl-CoA), EC 4.2.1.17
   2-Methylprop-2-enoyl-CoA + H2O -> (S)-3-Hydroxyisobutyryl-CoA  (cytosol)
   Genes: BD06_RS03460 or BD06_RS10935

68. 2-Methylprop-2-enoyl-CoA (2-Methylbut-2-enoyl-CoA), EC 4.2.1.17
   2-methylcrotonoyl-CoA(4-) + H2O <-> (2S,3S)-3-hydroxy-2-methylbutanoyl-CoA(4-)  (cytosol)
   Genes: BD06_RS03460 or BD06_RS10935

69. 3-hydroxyacyl-CoA dehydrogenase (2-Methylacetoacetyl-CoA), EC 1.1.1.35
   (2S,3S)-3-hydroxy-2-methylbutanoyl-CoA(4-) + NAD+ <-> 2-methylacetoacetyl-CoA(4-) + H+ + NADH  (cytosol)
   Genes: unknown gene and (BD06_RS03460 or BD06_RS10935)

70. Fatty-Acid- Coenzyme A Ligase (Tetradecanoate), EC 6.2.1.3
   ATP + CoA + tetradecanoate (n-C14:0) -> AMP + Diphosphate + Tetradecanoyl-CoA (n-C14:0CoA)  (cytosol)
   Genes: BD06_RS14295

71. C160 Fatty Acid Activation, EC 6.2.1.3
   ATP + CoA + Hexadecanoate (n-C16:0) -> AMP + Palmitoyl-CoA (n-C16:0CoA) + Diphosphate  (cytosol)
   Genes: BD06_RS14295

72. Fatty-Acid- Coenzyme A Ligase (Hexadecenoate)
   ATP + CoA + Hexadecenoate (n-C16:1) <-> AMP + Hexadecenoyl-CoA (n-C16:1CoA) + Diphosphate  (cytosol)
   Genes: BD06_RS14295

73. C180 Fatty Acid Activation, EC 6.2.1.3
   ATP + CoA + octadecanoate (n-C18:0) -> AMP + Diphosphate + Stearoyl-CoA (n-C18:0CoA)  (cytosol)
   Genes: BD06_RS14295

74. C181 Fatty Acid Activation, EC 6.2.1.3
   ATP + CoA + octadecenoate (n-C18:1) -> AMP + Octadecenoyl-CoA (n-C18:1CoA) + Diphosphate  (cytosol)
   Genes: BD06_RS14295

75. fatty-acid--CoA ligase (ANTEISO15), EC 6.2.1.3
   ATP + CoA + Fatty acid (Anteiso-C15:0) <-> fa4coa,Anteiso-C15:0 CoA Anteisopentadecanoyl-CoA + AMP + Diphosphate  (cytosol)
   Genes: BD06_RS14295

76. fatty-acid--CoA ligase (ANTEISO17), EC 6.2.1.3
   ATP + CoA + Fatty acid (Anteiso-C17:0) <-> fa12coa,Anteiso-C17:0 CoA Anteisoheptadecanoyl-CoA + AMP + Diphosphate  (cytosol)
   Genes: BD06_RS14295

77. fatty-acid--CoA ligase (ISO14), EC 6.2.1.3
   ATP + CoA + Fatty acid (Iso-C14:0) <-> AMP + fa1coa,Iso-C14:0 CoA Isotetradecanoyl-CoA + Diphosphate  (cytosol)
   Genes: BD06_RS14295

78. fatty-acid--CoA ligase (ISO15), EC 6.2.1.3
   ATP + CoA + Fatty acid (Iso-C15:0) <-> AMP + fa3coa,Iso-C15:0 CoA Isopentadecanoyl-CoA + Diphosphate  (cytosol)
   Genes: BD06_RS14295

79. fatty-acid--CoA ligase (ISO16), EC 6.2.1.3
   ATP + CoA + Fatty acid (iso-C16:0) <-> AMP + fa6coa,Iso-C16:0 CoA Isohexadecanoyl-CoA + Diphosphate  (cytosol)
   Genes: BD06_RS14295

80. fatty-acid--CoA ligase (ISO17), EC 6.2.1.3
   ATP + CoA + Fatty acid (Iso-C17:0) <-> AMP + fa11coa, Iso-C17:0 CoA Isoheptadecanoyl-CoA + Diphosphate  (cytosol)
   Genes: BD06_RS14295

81. 3-hydroxyacyl-CoA dehydrogenase (acetoacetyl-CoA), EC 1.1.1.35
   Acetoacetyl-CoA + H+ + NADH <-> (S)-3-hydroxybutanoyl-CoA(4-) + NAD+  (cytosol)
   Genes: (BD06_RS03460 or BD06_RS10935) and unknown gene

82. 3-hydroxyacyl-CoA dehydratase (3-hydroxybutanoyl-CoA), EC 4.2.1.17
   (S)-3-hydroxybutanoyl-CoA(4-) <-> crotonoyl-CoA(4-) + H2O  (cytosol)
   Genes: BD06_RS10935 or BD06_RS03460

83. 3-hydroxyacyl-CoA dehydrogenase (3-oxohexanoyl-CoA), EC 1.1.1.35
   3-Oxohexanoyl-CoA + H+ + NADH <-> (S)-3-Hydroxyhexanoyl-CoA + NAD+  (cytosol)
   Genes: (BD06_RS03460 or BD06_RS10935) and unknown gene

84. 3-hydroxyacyl-CoA dehydrogenase (3-oxooctanoyl-CoA), EC 1.1.1.35
   3-Oxooctanoyl-CoA + H+ + NADH <-> (S)-3-Hydroxyoctanoyl-CoA + NAD+  (cytosol)
   Genes: (BD06_RS03460 or BD06_RS10935) and unknown gene

85. 3-hydroxyacyl-CoA dehydratase (3-hydroxyoctanoyl-CoA), EC 4.2.1.17
   (S)-3-Hydroxyoctanoyl-CoA <-> H2O + trans-Oct-2-enoyl-CoA  (cytosol)
   Genes: BD06_RS10935 or BD06_RS03460

86. 3-hydroxyacyl-CoA dehydrogenase (3-oxodecanoyl-CoA), EC 1.1.1.35
   3-Oxodecanoyl-CoA + H+ + NADH <-> (S)-3-Hydroxydecanoyl-CoA + NAD+  (cytosol)
   Genes: (BD06_RS03460 or BD06_RS10935) and unknown gene

87. 3-hydroxyacyl-CoA dehydratase (3-hydroxydecanoyl-CoA), EC 4.2.1.17
   (S)-3-Hydroxydecanoyl-CoA <-> trans-Dec-2-enoyl-CoA + H2O  (cytosol)
   Genes: BD06_RS03460 or BD06_RS10935

88. 3-hydroxyacyl-CoA dehydrogenase (3-oxododecanoyl-CoA), EC 1.1.1.35
   3-Oxododecanoyl-CoA + H+ + NADH <-> (S)-3-Hydroxydodecanoyl-CoA + NAD+  (cytosol)
   Genes: (BD06_RS10935 or BD06_RS03460) and unknown gene

89. 3-hydroxyacyl-CoA dehydratase (3-hydroxydodecanoyl-CoA), EC 4.2.1.17
   (S)-3-Hydroxydodecanoyl-CoA <-> trans-Dodec-2-enoyl-CoA + H2O  (cytosol)
   Genes: BD06_RS03460 or BD06_RS10935

90. 3-hydroxyacyl-CoA dehydrogenase (3-oxotetradecanoyl-CoA), EC 1.1.1.35
   3-Oxotetradecanoyl-CoA + H+ + NADH <-> (S)-3-Hydroxytetradecanoyl-CoA + NAD+  (cytosol)
   Genes: unknown gene and (BD06_RS10935 or BD06_RS03460)

91. 3-hydroxyacyl-CoA dehydratase (3-hydroxytetradecanoyl-CoA), EC 4.2.1.17
   (S)-3-Hydroxytetradecanoyl-CoA <-> H2O + trans-Tetradec-2-enoyl-CoA  (cytosol)
   Genes: BD06_RS03460 or BD06_RS10935

92. 3-hydroxyacyl-CoA dehydrogenase (3-oxohexadecanoyl-CoA), EC 1.1.1.35
   3-oxopalmitoyl-CoA(4-) + H+ + NADH <-> (S)-3-Hydroxyhexadecanoyl-CoA + NAD+  (cytosol)
   Genes: unknown gene and (BD06_RS03460 or BD06_RS10935)

93. 3-hydroxyacyl-CoA dehydratase (3-hydroxyhexadecanoyl-CoA), EC 4.2.1.17
   (S)-3-Hydroxyhexadecanoyl-CoA <-> H2O + trans-Hexadec-2-enoyl-CoA  (cytosol)
   Genes: BD06_RS03460 or BD06_RS10935

94. 3-hydroxyadipyl-CoA dehydrogenase (NADH), EC 1.1.1.35
   (3S)-3-Hydroxyadipyl-CoA + NAD+ -> H+ + NADH + 3-Oxoadipyl-CoA  (cytosol)
   Genes: (BD06_RS03460 or BD06_RS10935) and unknown gene

95. beta-ketoacyl-ACP synthase, EC 2.3.1.41
   Acetyl-ACP + H+ + Malonyl-[acyl-carrier protein] -> acyl carrier protein + Acetoacetyl-ACP + CO2  (cytosol)
   Genes: ((BD06_RS19115 or BD06_RS19910) and BD06_RS19135) or BD06_RS11015

96. 3-oxoacyl-[acyl-carrier-protein] reductase (n-C4:0), EC 1.1.1.100
   Acetoacetyl-ACP + H+ + NADPH <-> (3R)-3-Hydroxyacyl-[acyl-carrier protein] + NADP+  (cytosol)
   Genes: BD06_RS19125 or BD06_RS19930

97. 3-hydroxyacyl-[acyl-carrier-protein] dehydratase (n-C4:0), EC 4.2.1.59
   (3R)-3-Hydroxyacyl-[acyl-carrier protein] -> But-2-enoyl-[acyl-carrier protein] + H2O  (cytosol)

98. enoyl-[acyl-carrier-protein] reductase (NADH) (n-C4:0), EC 1.3.1.9
   But-2-enoyl-[acyl-carrier protein] + H+ + NADH -> Butyryl-ACP (n-C4:0ACP) + NAD+  (cytosol)
   Genes: BD06_RS16990

99. 3-oxoacyl-[acyl-carrier-protein] synthase (n-C6:0), EC 2.3.1.41
   Butyryl-ACP (n-C4:0ACP) + H+ + Malonyl-[acyl-carrier protein] -> 3-Oxohexanoyl-[acyl-carrier protein] + acyl carrier protein + CO2  (cytosol)
   Genes: (BD06_RS19135 and (BD06_RS19115 or BD06_RS19910)) or BD06_RS11015

100. 3-oxoacyl-[acyl-carrier-protein] reductase (n-C6:0), EC 1.1.1.100
   3-Oxohexanoyl-[acyl-carrier protein] + H+ + NADPH <-> (R)-3-Hydroxyhexanoyl-[acyl-carrier protein] + NADP+  (cytosol)
   Genes: BD06_RS19125 or BD06_RS19930

101. 3-hydroxyacyl-[acyl-carrier-protein] dehydratase (n-C6:0), EC 4.2.1.59
   (R)-3-Hydroxyhexanoyl-[acyl-carrier protein] -> H2O + trans-Hex-2-enoyl-[acyl-carrier protein]  (cytosol)

102. enoyl-[acyl-carrier-protein] reductase (NADH) (n-C6:0), EC 1.3.1.9
   H+ + NADH + trans-Hex-2-enoyl-[acyl-carrier protein] -> Hexanoyl-ACP (n-C6:0ACP) + NAD+  (cytosol)
   Genes: BD06_RS16990

103. 3-oxoacyl-[acyl-carrier-protein] synthase (n-C8:0), EC 2.3.1.41
   H+ + Hexanoyl-ACP (n-C6:0ACP) + Malonyl-[acyl-carrier protein] -> 3-Oxooctanoyl-[acyl-carrier protein] + acyl carrier protein + CO2  (cytosol)
   Genes: (BD06_RS19135 and (BD06_RS19910 or BD06_RS19115)) or BD06_RS11015

104. 3-oxoacyl-[acyl-carrier-protein] reductase (n-C8:0), EC 1.1.1.100
   3-Oxooctanoyl-[acyl-carrier protein] + H+ + NADPH <-> (R)-3-Hydroxyoctanoyl-[acyl-carrier protein] + NADP+  (cytosol)
   Genes: BD06_RS19125 or BD06_RS19930

105. 3-hydroxyacyl-[acyl-carrier-protein] dehydratase (n-C8:0), EC 4.2.1.59
   (R)-3-Hydroxyoctanoyl-[acyl-carrier protein] -> H2O + trans-Oct-2-enoyl-[acyl-carrier protein]  (cytosol)

106. enoyl-[acyl-carrier-protein] reductase (NADH) (n-C8:0), EC 1.3.1.9
   H+ + NADH + trans-Oct-2-enoyl-[acyl-carrier protein] -> NAD+ + Octanoyl-ACP (n-C8:0ACP)  (cytosol)
   Genes: BD06_RS16990

107. 3-oxoacyl-[acyl-carrier-protein] synthase (n-C10:0), EC 2.3.1.41
   H+ + Malonyl-[acyl-carrier protein] + Octanoyl-ACP (n-C8:0ACP) -> 3-Oxodecanoyl-[acyl-carrier protein] + acyl carrier protein + CO2  (cytosol)
   Genes: (BD06_RS19135 and (BD06_RS19115 or BD06_RS19910)) or BD06_RS11015

108. 3-oxoacyl-[acyl-carrier-protein] reductase (n-C10:0), EC 1.1.1.100
   3-Oxodecanoyl-[acyl-carrier protein] + H+ + NADPH <-> (R)-3-Hydroxydecanoyl-[acyl-carrier protein] + NADP+  (cytosol)
   Genes: BD06_RS19125 or BD06_RS19930

109. 3-hydroxyacyl-[acyl-carrier-protein] dehydratase (n-C10:0), EC 4.2.1.59
   (R)-3-Hydroxydecanoyl-[acyl-carrier protein] -> H2O + trans-Dec-2-enoyl-[acyl-carrier protein]  (cytosol)

110. enoyl-[acyl-carrier-protein] reductase (NADH) (n-C10:0), EC 1.3.1.9
   H+ + NADH + trans-Dec-2-enoyl-[acyl-carrier protein] -> Decanoyl-ACP (n-C10:0ACP) + NAD+  (cytosol)
   Genes: BD06_RS16990

111. 3-oxoacyl-[acyl-carrier-protein] synthase (n-C12:0), EC 2.3.1.41
   Decanoyl-ACP (n-C10:0ACP) + H+ + Malonyl-[acyl-carrier protein] -> 3-Oxododecanoyl-[acyl-carrier protein] + acyl carrier protein + CO2  (cytosol)
   Genes: ((BD06_RS19910 or BD06_RS19115) and BD06_RS19135) or BD06_RS11015

112. 3-oxoacyl-[acyl-carrier-protein] reductase (n-C12:0), EC 1.1.1.100
   3-Oxododecanoyl-[acyl-carrier protein] + H+ + NADPH <-> (R)-3-Hydroxydodecanoyl-[acyl-carrier protein] + NADP+  (cytosol)
   Genes: BD06_RS19125 or BD06_RS19930

113. 3-hydroxyacyl-[acyl-carrier-protein] dehydratase (n-C12:0), EC 4.2.1.59
   (R)-3-Hydroxydodecanoyl-[acyl-carrier protein] -> H2O + trans-Dodec-2-enoyl-[acyl-carrier protein]  (cytosol)

114. enoyl-[acyl-carrier-protein] reductase (NADH) (n-C12:0), EC 1.3.1.9
   H+ + NADH + trans-Dodec-2-enoyl-[acyl-carrier protein] -> Dodecanoyl-ACP (n-C12:0ACP) + NAD+  (cytosol)
   Genes: BD06_RS16990

115. 3-oxoacyl-[acyl-carrier-protein] synthase (n-C14:0), EC 2.3.1.41
   Dodecanoyl-ACP (n-C12:0ACP) + H+ + Malonyl-[acyl-carrier protein] -> 3-Oxotetradecanoyl-[acyl-carrier protein] + acyl carrier protein + CO2  (cytosol)
   Genes: (BD06_RS19135 and (BD06_RS19115 or BD06_RS19910)) or BD06_RS11015

116. 3-oxoacyl-[acyl-carrier-protein] reductase (n-C14:0), EC 1.1.1.100
   3-Oxotetradecanoyl-[acyl-carrier protein] + H+ + NADPH <-> (R)-3-Hydroxytetradecanoyl-[acyl-carrier protein] + NADP+  (cytosol)
   Genes: BD06_RS19930 or BD06_RS19125

117. 3-hydroxyacyl-[acyl-carrier-protein] dehydratase (n-C14:0), EC 4.2.1.59
   (R)-3-Hydroxytetradecanoyl-[acyl-carrier protein] -> H2O + trans-Tetradec-2-enoyl-[acyl-carrier protein]  (cytosol)

118. enoyl-[acyl-carrier-protein] reductase (NADH) (n-C14:0), EC 1.3.1.9
   H+ + NADH + trans-Tetradec-2-enoyl-[acyl-carrier protein] -> Myristoyl-ACP (n-C14:0ACP) + NAD+  (cytosol)
   Genes: BD06_RS16990

119. 3-oxoacyl-[acyl-carrier-protein] synthase (n-C16:0), EC 2.3.1.41
   H+ + Malonyl-[acyl-carrier protein] + Myristoyl-ACP (n-C14:0ACP) -> 3-Oxohexadecanoyl-[acyl-carrier protein] + acyl carrier protein + CO2  (cytosol)
   Genes: (BD06_RS19135 and (BD06_RS19115 or BD06_RS19910)) or BD06_RS11015

120. 3-oxoacyl-[acyl-carrier-protein] reductase (n-C16:0), EC 1.1.1.100
   3-Oxohexadecanoyl-[acyl-carrier protein] + H+ + NADPH <-> R-3-hydroxypalmitoyl-[acyl-carrier protein] + NADP+  (cytosol)
   Genes: BD06_RS19930 or BD06_RS19125

121. 3-hydroxyacyl-[acyl-carrier-protein] dehydratase (n-C16:0), EC 4.2.1.59
   R-3-hydroxypalmitoyl-[acyl-carrier protein] -> H2O + trans-Hexadec-2-enoyl-[acyl-carrier protein]  (cytosol)

122. enoyl-[acyl-carrier-protein] reductase (NADH) (n-C16:0), EC 1.3.1.9
   H+ + NADH + trans-Hexadec-2-enoyl-[acyl-carrier protein] -> NAD+ + Palmitoyl-ACP (n-C16:0ACP)  (cytosol)
   Genes: BD06_RS16990

123. 3-oxoacyl-[acyl-carrier-protein] synthase (n-C18:0), EC 2.3.1.41
   H+ + Malonyl-[acyl-carrier protein] + Palmitoyl-ACP (n-C16:0ACP) -> 3-Oxooctadecanoyl-[acyl-carrier protein] + acyl carrier protein + CO2  (cytosol)
   Genes: (BD06_RS19115 or BD06_RS19910) and BD06_RS19135

124. 3-oxoacyl-[acyl-carrier-protein] reductase (n-C18:0), EC 1.1.1.100
   3-Oxooctadecanoyl-[acyl-carrier protein] + H+ + NADPH <-> (R)-3-Hydroxyoctadecanoyl-[acyl-carrier protein] + NADP+  (cytosol)
   Genes: BD06_RS19125 or BD06_RS19930

125. 3-hydroxyacyl-[acyl-carrier-protein] dehydratase (n-C18:0), EC 4.2.1.59
   (R)-3-Hydroxyoctadecanoyl-[acyl-carrier protein] -> H2O + trans-octadec-2-enoyl-[acyl-carrier protein]  (cytosol)

126. enoyl-[acyl-carrier-protein] reductase (NADH) (n-C18:0), EC 1.3.1.9
   H+ + NADH + trans-octadec-2-enoyl-[acyl-carrier protein] -> NAD+ + Octadecanoyl-ACP (n-C18:0ACP)  (cytosol)
   Genes: BD06_RS16990

Genes: BD06_RS19125, BD06_RS19930, BD06_RS19135, BD06_RS19115, BD06_RS19910, BD06_RS11015, BD06_RS16990, BD06_RS10935, BD06_RS03460, BD06_RS14295